Xenobiotic tolerance in an organism or community that the file does not name
Subsystem of SRR9220228.asm1 (Gibbons-Lab/2021_microbiome_course_data), a genome-scale metabolic model of an organism or community that the file does not name. It holds 11 reactions and 4 genes.
The model file names no subsystems; reactions are grouped by the subsystem or pathway that their identifiers have in BiGG, VMH, KEGG or MetaCyc, so a group may be only a fragment of its pathway.

reaction | equation | compartment | EC | gene rule | PMID
TNT nitroreductase 4 Hydroxylamino 2 6 dinitrotoluene | H+ + 2 NADPH + 2 4 6 Trinitrotoluene → 4 Hydroxylamino 2 6 dinitrotoluene + H2O + 2 NADP+ | cytosol | - | k141_221_57 | -
2 4 6 dinitrotoluene meisenheimer dihydrideTNT derived hydroxylamines condensation | 4 Hydroxylamino 2 6 dinitrotoluene + 2 4 6 trinitrotoluene Meisenheimer dihydride complex → N N bis 3 5 dinitrotolyl amine + H2O + Nitrite | cytosol | - | none (spontaneous) | -
N N bis 3 5 dinitrotolyl  amine extrusion pump | N N bis 3 5 dinitrotolyl amine [cytosol] + H+ [periplasm] → N N bis 3 5 dinitrotolyl amine [extracellular space] + H+ [cytosol] | several | - | k141_116_6 and k141_505_145 | -
TNT nitroreductase 4 Hydroxylamino 2 6 dinitrotoluene | H+ + 2 NADH + 2 4 6 Trinitrotoluene → 4 Hydroxylamino 2 6 dinitrotoluene + H2O + 2 NAD+ | cytosol | - | k141_221_57 or k141_484_44 | -
TNT nitroreductase 2 Hydroxylamino 4 6 dinitrotoluene | H+ + 2 NADPH + 2 4 6 Trinitrotoluene → 2 Hydroxylamino 4 6 dinitrotoluene + H2O + 2 NADP+ | cytosol | - | k141_221_57 | -
2 4 6 dinitrotoluene meisenheimer dihydrideTNT derived hydroxylamines condensation | 2 Hydroxylamino 4 6 dinitrotoluene + 2 4 6 trinitrotoluene Meisenheimer dihydride complex → N 2 methyl 3 5 dinitrophenyl 4 methyl 3 5 dinitroaniline + H2O + Nitrite | cytosol | - | none (spontaneous) | -
N  2 methyl 3 5 dinitrophenyl  4 methyl 3 5 dinitroaniline extrusion pump | N 2 methyl 3 5 dinitrophenyl 4 methyl 3 5 dinitroaniline [cytosol] + H+ [periplasm] → N 2 methyl 3 5 dinitrophenyl 4 methyl 3 5 dinitroaniline [extracellular space] + H+ [cytosol] | several | - | k141_116_6 and k141_505_145 | -
TNT nitroreductase 2 Hydroxylamino 4 6 dinitrotoluene | H+ + 2 NADH + 2 4 6 Trinitrotoluene → 2 Hydroxylamino 4 6 dinitrotoluene + H2O + 2 NAD+ | cytosol | - | k141_221_57 | -
TNT nitroreductase Meisenheimer monohydride complex forming | H+ + NADPH + 2 2 4 6 Trinitrotoluene → NADP+ + 2 2 4 6 Trinitrotoluene Meisenheimer monohydride complex | cytosol | - | k141_221_57 | -
TNT nitroreductase Meisenheimer dihydride complex forming | H+ + NADPH + 2 2 4 6 Trinitrotoluene Meisenheimer monohydride complex → NADP+ + 2 2 4 6 trinitrotoluene Meisenheimer dihydride complex | cytosol | - | k141_221_57 | -
2 4 6 trinitrotoluene extrusion pump | H+ [periplasm] + 2 4 6 Trinitrotoluene [cytosol] → H+ [cytosol] + 2 4 6 Trinitrotoluene [extracellular space] | several | - | k141_116_6 and k141_505_145 | -